Biotin metabolism in Porphyromonas somerae (metagenomic species pangenome msp_1158)
Subsystem of Gut microbiome atlas model msp_1158, a genome-scale metabolic model of Porphyromonas somerae (metagenomic species pangenome msp_1158). It holds 5 reactions.
The model file names no subsystems; reactions are grouped by the subsystem or pathway that their identifiers have in BiGG, VMH, KEGG or MetaCyc, so a group may be only a fragment of its pathway.

1. Biotin:CoA ligase (AMP-forming), EC 6.2.1.11, 6.3.4.9, 6.3.4.10, 6.3.4.11, 6.3.4.15
   PPi + Biotinyl-5-AMP => ATP + H+ + BIOT  (cytosol)

2. 7,8-Diaminononanoate:carbon-dioxide cyclo-ligase, EC 6.3.3.3
   ATP + CO2 + 7-8-Diaminononanoate => ADP + Phosphate + 3 H+ + Dethiobiotin  (cytosol)

3. 6-Carboxyhexanoyl-CoA:L-alanine C-carboxyhexanoyltransferase, EC 2.3.1.47
   L-Alanine + H+ + Pimeloyl-CoA => CoA + CO2 + 8-Amino-7-oxononanoate  (cytosol)

4. S-Adenosyl-L-methionine:8-amino-7-oxononanoate aminotransferase, EC 2.6.1.62
   7-8-Diaminononanoate + S-Adenosyl-4-methylthio-2-oxobutanoate => S-Adenosyl-L-methionine + 8-Amino-7-oxononanoate  (cytosol)

5. Biotinyl-5'-AMP:apo-[carboxylase] ligase (AMP-forming), EC 6.3.4.9, 6.3.4.10, 6.3.4.11, 6.3.4.15
   Biotinyl-5-AMP + Apo-[carboxylase] => AMP + Holo-[carboxylase]  (cytosol)